Pathway: Polyketide sugar unit biosynthesis - Shigella flexneri 2003036
KEGG pathway sfn00523
Organism: Shigella flexneri 2003036 (Prokaryotes > Bacteria > Enterobacteria > Shigella)
The steps and any description are KEGG's general ones. This genome's genes are matched to them by orthology.
Class: Metabolism > Metabolism of terpenoids and polyketides

dTDP-L-Rha biosynthesis, Glc-1P => dTDP-L-Rha (module M00793, complete in this genome):
(1) D-Glucose 1-phosphate => dTDP-glucose. dTTP + D-Glucose 1-phosphate <=> Diphosphate + dTDP-glucose (R02328, EC 2.7.7.24). Catalysed by glucose-1-phosphate thymidylyltransferase: SFy_2986, SFy_5516.
(2) dTDP-glucose => dTDP-4-oxo-6-deoxy-D-glucose. dTDP-glucose <=> dTDP-4-oxo-6-deoxy-D-glucose + H2O (R06513, EC 4.2.1.46). Catalysed by dTDP-glucose 4,6-dehydratase: SFy_2989, SFy_5515.
(3) dTDP-4-oxo-6-deoxy-D-glucose <=> dTDP-4-dehydro-beta-L-rhamnose (R06514, EC 5.1.3.13). Catalysed by dTDP-4-dehydrorhamnose 3,5-epimerase: SFy_2985.
(4) dTDP-4-dehydro-beta-L-rhamnose => dTDP-L-rhamnose. dTDP-L-rhamnose + NADP+ <=> dTDP-4-dehydro-beta-L-rhamnose + NADPH + H+ (R02777, EC 1.1.1.133). Catalysed by dTDP-4-dehydrorhamnose reductase: SFy_2988.

Compounds on the reference map, across all species:
D-Glucose 1-phosphate; dTDP-4-dehydro-beta-L-rhamnose; dTDP-glucose; dTDP-6-deoxy-beta-L-talose; dTDP-L-rhamnose; dTDP-4-amino-4,6-dideoxy-D-glucose; dTDP-D-glucuronate; dTDP-3,4-dioxo-2,6-dideoxy-D-glucose; dTDP-D-fucose; dTDP-4-dimethylamino-4,6-dideoxy-5-C-methyl-D-allose; dTDP-4-oxo-5-C-methyl-L-rhamnose; dTDP-4-amino-4,6-dideoxy-5-C-methyl-D-allose; dTDP-4-oxo-6-deoxy-D-glucose; dTDP-3-oxo-6-deoxy-D-glucose; dTDP-3-oxo-4,6-dideoxy-D-glucose; dTDP-3-amino-3,4,6-trideoxy-D-glucose; dTDP-D-desosamine; dTDP-6-deoxy-D-allose; dTDP-3-methyl-4-oxo-2,6-dideoxy-L-allose; dTDP-L-mycarose; Maltol; dTDP-L-megosamine; dTDP-L-olivose; dTDP-L-oleandrose; dTDP-4-oxo-2,6-dideoxy-D-glucose; dTDP-3-amino-3,6-dideoxy-D-glucose; dTDP-4-oxo-6-deoxy-D-allose; dTDP-4-oxo-2,6-dideoxy-L-mannose; dTDP-4-oxo-2,6-dideoxy-D-allose; dTDP-D-mycaminose; dTDP-3-amino-2,3,6-trideoxy-4-keto-D-glucose; dTDP-5-dimethyl-L-lyxose; dTDP-3-oxo-2,6-dideoxy-D-glucose; dTDP-2,6-dideoxy-D-kanosamine; dTDP-D-angolosamine; dTDP-4-oxo-2,3,6-trideoxy-D-glucose; dTDP-4-amino-2,3,4,6-tetradeoxy-D-glucose; dTDP-D-forosamine; dTDP-3-methyl-4-oxo-2,6-dideoxy-D-glucose; dTDP-3-amino-3,6-dideoxy-alpha-D-galactopyranose; dTDP-3-dimethylamino-3,6-dideoxy-alpha-D-galactopyranose; dTDP-3-dehydro-6-deoxy-alpha-D-galactopyranose; dTDP-3-acetamido-3,6-dideoxy-alpha-D-galactopyranose; dTDP-alpha-D-fucofuranose; dTDP-3-O-methyl-4-oxo-2,6-dideoxy-L-mannose; dTDP-3-N,N-dimethylamino-2,3,6-trideoxy-4-keto-D-glucose; dTDP-3-N,N-dimethylamino-4-oxo-2,3,6-trideoxy-L-allose; dTDP-4-hydroxyamino-4,6-dideoxy-alpha-D-glucose; dTDP-4-deoxy-4-thio-alpha-D-digitoxose; dTDP-3-O-methyl-beta-L-rhamnose; dTDP-4-oxo-alpha-D-xylose; dTDP-4-oxo-2-deoxy-alpha-D-pentos-2-ene; dTDP-4-oxo-2-deoxy-beta-L-xylose; dTDP-4-amino-2,4-dideoxy-beta-L-xylose; dTDP-4-methylamino-2,4-dideoxy-beta-L-xylose; dTDP-4-ethylamino-3-O-methyl-2,4-dideoxy-L-threo-pentopyranose; dTDP-3-methyl-4-oxo-alpha-D-ribopyranose; dTDP-madurosamine

Modules complete in this genome:
- dTDP-L-Rha biosynthesis, Glc-1P => dTDP-L-Rha (M00793)

Related pathways:
- Novobiocin biosynthesis; Amino sugar and nucleotide sugar metabolism; Streptomycin biosynthesis
